One subsystem of new_model_v2 (LewisLabUCSD/celegans_reconciliation), a genome-scale metabolic model of an organism or community that the file does not name: 61 reactions and 11 genes.

1. Acyl-CoA:L-carnitine O-acyltransferase I (Dodecanoyl-CoA )
   L-Carnitine + Dodecanoyl-CoA (n-C12:0CoA) -> CoA + dodecanoyl carnitine  (cytosol)
   Genes: Y46G5A.17 or Y48G9A.10 or K11D12.4 or F09F3.9 or W01A11.5

2. Carnitine-acylcarnitine translocase (translocating ddcrn)
   dodecanoyl carnitine [cytosol] -> dodecanoyl carnitine [mitochondrion]
   Genes: F49E8.5 or C54G10.4

3. Acyl-CoA:L-carnitine O-acyltransferase II (Dodecanoyl-CoA )
   CoA + dodecanoyl carnitine -> Dodecanoyl-CoA (n-C12:0CoA) + L-Carnitine  (mitochondrion)
   Genes: R07H5.2

4. Octanoyl-CoA:L-carnitine O-octanoyltransferase
   L-Carnitine + Octanoyl-CoA (n-C8:0CoA) -> CoA + Octanoyl carnitine  (cytosol)
   Genes: F41E7.6 or T20B3.1

5. Carnitine-acylcarnitine translocase (occrn)
   Octanoyl carnitine [cytosol] -> Octanoyl carnitine [mitochondrion]
   Genes: F49E8.5 or C54G10.4

6. Acyl-CoA:L-carnitine O-acyltransferase II (Octanoyl-CoA)
   CoA + Octanoyl carnitine -> Octanoyl-CoA (n-C8:0CoA) + L-Carnitine  (mitochondrion)
   Genes: R07H5.2

7. Acyl-CoA:L-carnitine O-acyltransferase I (intermediary fatty acyl [C8:1]-CoA)
   L-Carnitine + Intermediary fatty acid C8:1 -> CoA + Fatty acyl C8:1 carnitine  (cytosol)
   Genes: F41E7.6 or T20B3.1

8. Carnitine-acylcarnitine translocase (fa8p1n3crn)
   Fatty acyl C8:1 carnitine [cytosol] -> Fatty acyl C8:1 carnitine [mitochondrion]
   Genes: F49E8.5 or C54G10.4

9. Acyl-CoA:L-carnitine O-acyltransferase II (intermediary fatty acyl [C8:1]-CoA)
   CoA + Fatty acyl C8:1 carnitine -> L-Carnitine + Intermediary fatty acid C8:1  (mitochondrion)
   Genes: R07H5.2

10. Acyl-CoA:L-carnitine O-acyltransferase I (vaccenyl CoA)
   L-Carnitine + Vaccenyl coenzyme A -> CoA + Vaccenyl carnitine  (cytosol)
   Genes: Y46G5A.17 or Y48G9A.10 or K11D12.4 or F09F3.9 or W01A11.5

11. Carnitine-acylcarnitine translocase (vacccrn)
   Vaccenyl carnitine [cytosol] -> Vaccenyl carnitine [mitochondrion]
   Genes: F49E8.5 or C54G10.4

12. Acyl-CoA:L-carnitine O-acyltransferase II (vaccenyl CoA)
   CoA + Vaccenyl carnitine -> L-Carnitine + Vaccenyl coenzyme A  (mitochondrion)
   Genes: R07H5.2

13. Acyl-CoA:L-carnitine O-acyltransferase I (Octadecenoyl-CoA )
   L-Carnitine + Octadecenoyl-CoA (n-C18:1CoA) -> CoA + Octadecenoyl carnitine  (cytosol)
   Genes: Y46G5A.17 or Y48G9A.10 or K11D12.4 or F09F3.9 or W01A11.5

14. Carnitine-acylcarnitine translocase (odecrn)
   Octadecenoyl carnitine [cytosol] -> Octadecenoyl carnitine [mitochondrion]
   Genes: F49E8.5 or C54G10.4

15. Acyl-CoA:L-carnitine O-acyltransferase II (Octadecenoyl-CoA )
   CoA + Octadecenoyl carnitine -> L-Carnitine + Octadecenoyl-CoA (n-C18:1CoA)  (mitochondrion)
   Genes: R07H5.2

16. Acyl-CoA:L-carnitine O-acyltransferase I (linoleic CoA)
   L-Carnitine + linoleic coenzyme A -> CoA + Linoleyl carnitine  (cytosol)
   Genes: Y46G5A.17 or Y48G9A.10 or K11D12.4 or F09F3.9 or W01A11.5

17. Carnitine-acylcarnitine translocase (lnlccrn)
   Linoleyl carnitine [cytosol] -> Linoleyl carnitine [mitochondrion]
   Genes: F49E8.5 or C54G10.4

18. Acyl-CoA:L-carnitine O-acyltransferase II (linoleic CoA)
   CoA + Linoleyl carnitine -> L-Carnitine + linoleic coenzyme A  (mitochondrion)
   Genes: R07H5.2

19. Acyl-CoA:L-carnitine O-acyltransferase I (dihomo-gamma-linolenyl CoA)
   L-Carnitine + dihomo-gamma-linolenyl coenzyme A -> CoA + dihomo-gamma-linolenyl carnitine  (cytosol)
   Genes: Y46G5A.17 or Y48G9A.10 or K11D12.4 or F09F3.9 or W01A11.5

20. Carnitine-acylcarnitine translocase (dlnlcgcrn)
   dihomo-gamma-linolenyl carnitine [cytosol] -> dihomo-gamma-linolenyl carnitine [mitochondrion]
   Genes: F49E8.5 or C54G10.4

21. Acyl-CoA:L-carnitine O-acyltransferase II (dihomo-gamma-linolenyl CoA)
   CoA + dihomo-gamma-linolenyl carnitine -> L-Carnitine + dihomo-gamma-linolenyl coenzyme A  (mitochondrion)
   Genes: R07H5.2

22. Acyl-CoA:L-carnitine O-acyltransferase I (timnodonyl CoA)
   L-Carnitine + timnodonyl coenzyme A -> CoA + Timnodonyl carnitine  (cytosol)
   Genes: Y46G5A.17 or Y48G9A.10 or K11D12.4 or F09F3.9 or W01A11.5

23. Carnitine-acylcarnitine translocase (tmndnccrn)
   Timnodonyl carnitine [cytosol] -> Timnodonyl carnitine [mitochondrion]
   Genes: F49E8.5 or C54G10.4

24. Acyl-CoA:L-carnitine O-acyltransferase II (timnodonyl CoA)
   CoA + Timnodonyl carnitine -> L-Carnitine + timnodonyl coenzyme A  (mitochondrion)
   Genes: R07H5.2

25. Acyl-CoA:L-carnitine O-acyltransferase I (eicosatetranoyl CoA)
   L-Carnitine + eicosatetranoyl coenzyme A -> CoA + Eicosatetranoyl carnitine  (cytosol)
   Genes: Y46G5A.17 or Y48G9A.10 or K11D12.4 or F09F3.9 or W01A11.5

26. Carnitine-acylcarnitine translocase (eicostetcrn)
   Eicosatetranoyl carnitine [cytosol] -> Eicosatetranoyl carnitine [mitochondrion]
   Genes: F49E8.5 or C54G10.4

27. Acyl-CoA:L-carnitine O-acyltransferase II (eicosatetranoyl CoA)
   CoA + Eicosatetranoyl carnitine -> L-Carnitine + eicosatetranoyl coenzyme A  (mitochondrion)
   Genes: R07H5.2

28. Acyl-CoA:L-carnitine O-acyltransferase I (fatty acyl [C20:4]-CoA)
   L-Carnitine + C20:4-CoA -> CoA + C20:4 carnitine  (cytosol)
   Genes: Y46G5A.17 or Y48G9A.10 or K11D12.4 or F09F3.9 or W01A11.5

29. Carnitine-acylcarnitine translocase (arachdcrn)
   C20:4 carnitine [cytosol] -> C20:4 carnitine [mitochondrion]
   Genes: F49E8.5 or C54G10.4

30. Acyl-CoA:L-carnitine O-acyltransferase II (fatty acyl [C20:4]-CoA)
   CoA + C20:4 carnitine -> L-Carnitine + C20:4-CoA  (mitochondrion)
   Genes: R07H5.2

31. Acyl-CoA:L-carnitine O-acyltransferase I (Tetradecanoyl-CoA )
   L-Carnitine + Tetradecanoyl-CoA (n-C14:0CoA) -> CoA + tetradecanoyl carnitine  (cytosol)
   Genes: Y46G5A.17 or Y48G9A.10 or K11D12.4 or F09F3.9 or W01A11.5

32. Carnitine-acylcarnitine translocase (translocating ttdcrn)
   tetradecanoyl carnitine [cytosol] -> tetradecanoyl carnitine [mitochondrion]
   Genes: F49E8.5 or C54G10.4

33. Acyl-CoA:L-carnitine O-acyltransferase II (Tetradecanoyl-CoA )
   CoA + tetradecanoyl carnitine -> Tetradecanoyl-CoA (n-C14:0CoA) + L-Carnitine  (mitochondrion)
   Genes: R07H5.2

34. Acyl-CoA:L-carnitine O-acyltransferase I (Stearoyl-CoA )
   L-Carnitine + Stearoyl-CoA (n-C18:0CoA) -> CoA + Stearoylcarnitine  (cytosol)
   Genes: Y46G5A.17 or Y48G9A.10 or K11D12.4 or F09F3.9 or W01A11.5

35. Carnitine-acylcarnitine translocase (stcrn)
   Stearoylcarnitine [cytosol] -> Stearoylcarnitine [mitochondrion]
   Genes: F49E8.5 or C54G10.4

36. Acyl-CoA:L-carnitine O-acyltransferase II (Stearoyl-CoA )
   CoA + Stearoylcarnitine -> L-Carnitine + Stearoyl-CoA (n-C18:0CoA)  (mitochondrion)
   Genes: R07H5.2

37. Acyl-CoA:L-carnitine O-acyltransferase I (Palmitoleyl-CoA)
   L-Carnitine + Palmitoleyl-coA -> CoA + Palmitoleyl carnitine  (cytosol)
   Genes: Y46G5A.17 or Y48G9A.10 or K11D12.4 or F09F3.9 or W01A11.5

38. Carnitine-acylcarnitine translocase (translocating fa16p1n7crn)
   Palmitoleyl carnitine [cytosol] -> Palmitoleyl carnitine [mitochondrion]
   Genes: F49E8.5 or C54G10.4

39. Acyl-CoA:L-carnitine O-acyltransferase II (Palmitoleyl-CoA)
   CoA + Palmitoleyl carnitine -> L-Carnitine + Palmitoleyl-coA  (mitochondrion)
   Genes: R07H5.2

40. Acyl-CoA:L-carnitine O-acyltransferase I (cis-3,4-methylenedecanoyl-CoA)
   L-Carnitine + cis-3,4-methylenedecanoyl coa -> CoA + cis-3,4-methylenedecanoyl crn  (cytosol)
   Genes: Y46G5A.17 or Y48G9A.10 or K11D12.4 or F09F3.9 or W01A11.5

41. Carnitine-acylcarnitine translocase (translocating fa11c3crn)
   cis-3,4-methylenedecanoyl crn [cytosol] -> cis-3,4-methylenedecanoyl crn [mitochondrion]
   Genes: F49E8.5 or C54G10.4

42. Acyl-CoA:L-carnitine O-acyltransferase II (cis-3,4-methylenedecanoyl-CoA)
   CoA + cis-3,4-methylenedecanoyl crn -> L-Carnitine + cis-3,4-methylenedecanoyl coa  (mitochondrion)
   Genes: R07H5.2

43. Acyl-CoA:L-carnitine O-acyltransferase I (cis-9,10-methylenehexadecanoyl-CoA)
   L-Carnitine + cis-9,10-methylenehexadecanoyl coa -> CoA + cis-9,10-methylenehexadecanoyl carnitine  (cytosol)
   Genes: Y46G5A.17 or Y48G9A.10 or K11D12.4 or F09F3.9 or W01A11.5

44. Carnitine-acylcarnitine translocase (translocating fa17c9crn)
   cis-9,10-methylenehexadecanoyl carnitine [cytosol] -> cis-9,10-methylenehexadecanoyl carnitine [mitochondrion]
   Genes: F49E8.5 or C54G10.4

45. Acyl-CoA:L-carnitine O-acyltransferase II (cis-9,10-methylenehexadecanoyl-CoA)
   CoA + cis-9,10-methylenehexadecanoyl carnitine -> L-Carnitine + cis-9,10-methylenehexadecanoyl coa  (mitochondrion)
   Genes: R07H5.2

46. Acyl-CoA:L-carnitine O-acyltransferase I (cis-11,12-methyleneoctadecanoyl-CoA)
   L-Carnitine + cis-11,12-methyleneoctadecanoyl coa -> CoA + cis-11,12-methyleneoctadecanoyl carnitine  (cytosol)
   Genes: Y46G5A.17 or Y48G9A.10 or K11D12.4 or F09F3.9 or W01A11.5

47. Carnitine-acylcarnitine translocase (translocating fa19c11crn)
   cis-11,12-methyleneoctadecanoyl carnitine [cytosol] -> cis-11,12-methyleneoctadecanoyl carnitine [mitochondrion]
   Genes: F49E8.5 or C54G10.4

48. Acyl-CoA:L-carnitine O-acyltransferase II (cis-11,12-methyleneoctadecanoyl-CoA)
   CoA + cis-11,12-methyleneoctadecanoyl carnitine -> L-Carnitine + cis-11,12-methyleneoctadecanoyl coa  (mitochondrion)
   Genes: R07H5.2

49. Acyl-CoA:L-carnitine O-acyltransferase I (Fatty acyl [C15:iso] CoA)
   L-Carnitine + Fatty acyl (C15:iso) coa -> CoA + Fatty acyl (C15:iso) carnitine  (cytosol)
   Genes: Y46G5A.17 or Y48G9A.10 or K11D12.4 or F09F3.9 or W01A11.5

50. Carnitine-acylcarnitine translocase (translocating fa15p0isocrn)
   Fatty acyl (C15:iso) carnitine [cytosol] -> Fatty acyl (C15:iso) carnitine [mitochondrion]
   Genes: F49E8.5 or C54G10.4

51. Acyl-CoA:L-carnitine O-acyltransferase II (Fatty acyl [C15:iso] CoA)
   CoA + Fatty acyl (C15:iso) carnitine -> L-Carnitine + Fatty acyl (C15:iso) coa  (mitochondrion)
   Genes: R07H5.2

52. Acyl-CoA:L-carnitine O-acyltransferase I (Fatty acyl [C17:iso] CoA)
   L-Carnitine + Fatty acyl (C17:iso) coa -> CoA + Fatty acyl (C17:iso) carnitine  (cytosol)
   Genes: Y46G5A.17 or Y48G9A.10 or K11D12.4 or F09F3.9 or W01A11.5

53. Carnitine-acylcarnitine translocase (translocating fa17p0isocrn)
   Fatty acyl (C17:iso) carnitine [cytosol] -> Fatty acyl (C17:iso) carnitine [mitochondrion]
   Genes: F49E8.5 or C54G10.4

54. Acyl-CoA:L-carnitine O-acyltransferase II (Fatty acyl [C17:iso] CoA)
   CoA + Fatty acyl (C17:iso) carnitine -> L-Carnitine + Fatty acyl (C17:iso) coa  (mitochondrion)
   Genes: R07H5.2

55. Acyl-CoA:L-carnitine O-acyltransferase I (Fatty acyl [C9:iso] CoA)
   L-Carnitine + Fatty acyl (C9:iso) coa -> CoA + Fatty acyl (C9:iso) carnitine  (cytosol)
   Genes: Y46G5A.17 or Y48G9A.10 or K11D12.4 or F09F3.9 or W01A11.5

56. Carnitine-acylcarnitine translocase (translocating fa9p0isocrn)
   Fatty acyl (C9:iso) carnitine [cytosol] -> Fatty acyl (C9:iso) carnitine [mitochondrion]
   Genes: F49E8.5 or C54G10.4

57. Acyl-CoA:L-carnitine O-acyltransferase II (Fatty acyl [C9:iso] CoA)
   CoA + Fatty acyl (C9:iso) carnitine -> L-Carnitine + Fatty acyl (C9:iso) coa  (mitochondrion)
   Genes: R07H5.2

58. Acetyl-CoA:carnitine O-acetyltransferase I
   Acetyl-CoA + L-Carnitine -> CoA + O-Acetylcarnitine  (cytosol)
   Genes: B0395.3

59. Acetyl-CoA:carnitine O-acetyltransferase II
   CoA + O-Acetylcarnitine -> Acetyl-CoA + L-Carnitine  (mitochondrion)
   Genes: R07H5.2

60. Carnitine-acylcarnitine translocase (translocating pmtcrn)
   L-Palmitoylcarnitine [cytosol] -> L-Palmitoylcarnitine [mitochondrion]
   Genes: F49E8.5 or C54G10.4

61. Carnitine-acylcarnitine translocase
   Propionyl-carnitine [cytosol] -> Propionyl-carnitine [mitochondrion]
   Genes: F49E8.5 or C54G10.4

Genes: Y46G5A.17, Y48G9A.10, K11D12.4, F09F3.9, W01A11.5, R07H5.2, F41E7.6, T20B3.1, B0395.3, F49E8.5, C54G10.4

Subsystem: Carnitine shuttle